Vancomycin resistance - Mycobacterium tuberculosis variant bovis AF2122/97
KEGG pathway mbo01502
Organism: Mycobacterium tuberculosis variant bovis AF2122/97 (Prokaryotes > Bacteria > Actinomycetota > Mycobacterium)
Genes are placed on KEGG's reference pathway by orthology. The organism may not use every step.
Class: Human Diseases > Drug resistance: antimicrobial

Genes:
  lpqR (BQ2027_MB0861): PROBABLE CONSERVED LIPOPROTEIN LPQR [K08641; EC 3.4.13.22]
  ddlA (BQ2027_MB3005C): PROBABLE D-ALANINE--D-ALANINE LIGASE DDLA (D-ALANYLALANINE SYNTHETASE) (D-ALA-D-ALA LIGASE) [K01921; EC 6.3.2.4]
  alr (BQ2027_MB3457C): alanine racemase alr [K01775; EC 5.1.1.1]
  murF (BQ2027_MB2181C): probable udp-n-acetylmuramoylalanyl-d-glutamyl-2,6-diaminopimelate-d-alanyl-d-alanyl ligase murf [K01929; EC 6.3.2.10]
  murX (BQ2027_MB2180C): probable phospho-n-acetylmuramoyl-pentappeptidetransferase murx [K01000; EC 2.7.8.13]
  murG (BQ2027_MB2177C): probable upd-n-acetylglucosamine-n-acetylmuramyl-(pentapeptide) pyrophosphoryl-undecaprenol-n-acetylglucosamine transferase murg [K02563; EC 2.4.1.227]
